Benzoate degradation - Sedimentibacter sp. MB35-C1
KEGG pathway sedm00362
Organism: Sedimentibacter sp. MB35-C1 (Prokaryotes > Bacteria > other Bacillota > Sedimentibacter)
Projected from a reference pathway through KEGG orthologs, so not all of it need apply to this organism.
Only part of this genome's gene assignments is listed here.
Class: Metabolism > Xenobiotics biodegradation and metabolism

## Reactions
  4-Hydroxy-2-oxopentanoate => Acetaldehyde + Pyruvate. Acetaldehyde + Pyruvate <=> 4-Hydroxy-2-oxopentanoate (R00750, EC 4.1.3.39). Catalysed by 4-hydroxy 2-oxovalerate aldolase: dmpG (RBQ61_05255).
  (S)-3-Hydroxybutanoyl-CoA => Acetoacetyl-CoA. (S)-3-Hydroxybutanoyl-CoA + NADP+ <=> Acetoacetyl-CoA + NADPH + H+ (R01976, EC 1.1.1.157). Catalysed by 3-hydroxybutyryl-CoA dehydrogenase: RBQ61_07025.
  Glutaconyl-1-CoA => Crotonoyl-CoA. Glutaconyl-1-CoA <=> Crotonoyl-CoA + CO2 (R03028, EC 1.3.8.6, 7.2.4.5). Catalysed by carboxybiotin decarboxylase: RBQ61_02175.
